SRR9220011.asm1 (Gibbons-Lab/2021_microbiome_course_data): Transport, solvent extrusion
Organism: an organism or community that the file does not name
18 reactions and 10 genes.
The model file names no subsystems; reactions are grouped by the subsystem or pathway that their identifiers have in BiGG, VMH, KEGG or MetaCyc, so a group may be only a fragment of its pathway.

1. Ampicilin  transport out via proton antiport TtgABC system  cytoplasmexternal (APCt5)
   Ampicillin [cytosol] + H+ [periplasm] => Ampicillin [extracellular space] + H+ [cytosol]
   Genes: (k141_149_10 and k141_259_17 and k141_259_18) or (k141_57_28 and k141_57_29 and k141_57_30)

2. Ampicilin  transport out via proton antiport TtgABC system  periplasmexternal (APCt6)
   Ampicillin [periplasm] + H+ [periplasm] => Ampicillin [extracellular space] + H+ [cytosol]
   Genes: (k141_149_10 and k141_259_17 and k141_259_18) or (k141_57_28 and k141_57_29 and k141_57_30)

3. Chloramphenicol extrusion (CMt2ex)
   Chloramphenicol [cytosol] + H+ [periplasm] => Chloramphenicol [extracellular space] + H+ [cytosol]
   Genes: (k141_149_10 and k141_259_17 and k141_259_18) or (k141_57_28 and k141_57_29 and k141_57_30)

4. Chloramphenicol extrusion via ABC system (CMtexabc)
   ATP [cytosol] + Chloramphenicol [cytosol] + H2O [cytosol] => ADP [cytosol] + Chloramphenicol [extracellular space] + H+ [cytosol] + Phosphate [cytosol]
   Genes: k141_251_10

5. Formaldehyde extrusion pump (FALDep)
   Formaldehyde [cytosol] + H+ [periplasm] => Formaldehyde [extracellular space] + H+ [cytosol]
   Genes: k141_221_18 and k141_259_18

6. Formaldehyde extrusion  pp (FALDtpp2)
   Formaldehyde [cytosol] + H+ [periplasm] => Formaldehyde [periplasm] + H+ [cytosol]
   Genes: k141_147_19

7. Indole transport out via proton antiport  cytosolexternal (INDOLEt5)
   H+ [periplasm] + Indole [cytosol] => H+ [cytosol] + Indole [extracellular space]
   Genes: (k141_149_10 and k141_259_17 and k141_259_18) or (k141_57_28 and k141_57_29 and k141_57_30)

8. Indole transport out via proton antiport  periplasmexternal (INDOLEt6)
   H+ [periplasm] + Indole [periplasm] => H+ [cytosol] + Indole [extracellular space]
   Genes: (k141_149_10 and k141_259_17 and k141_259_18) or (k141_57_28 and k141_57_29 and k141_57_30)

9. M xylene  transport out via proton antiport  cytosolexternal (MXYLt5)
   H+ [periplasm] + M-Xylene [cytosol] => H+ [cytosol] + M-Xylene [extracellular space]
   Genes: (k141_149_10 and k141_259_17 and k141_259_18) or (k141_57_28 and k141_57_29 and k141_57_30)

10. M xylene transport out via proton antiport  periplasmexternal (MXYLt6)
   H+ [periplasm] + M-Xylene [periplasm] => H+ [cytosol] + M-Xylene [extracellular space]
   Genes: (k141_149_10 and k141_259_17 and k141_259_18) or (k141_57_28 and k141_57_29 and k141_57_30)

11. Phenylethanol extrusiont via ABC system (PEALtabc)
   ATP [cytosol] + H2O [cytosol] + Phenylethyl alcohol [cytosol] => ADP [cytosol] + H+ [cytosol] + Phenylethyl alcohol [extracellular space] + Phosphate [cytosol]
   Genes: k141_251_10

12. P xylene  transport out via proton antiport  cytosolexternal (PXYLt5)
   H+ [periplasm] + P-methyltoluene [cytosol] => H+ [cytosol] + P-methyltoluene [extracellular space]
   Genes: (k141_149_10 and k141_259_17 and k141_259_18) or (k141_57_28 and k141_57_29 and k141_57_30)

13. P xylene transport out via proton antiport  periplasmexternal (PXYLt6)
   H+ [periplasm] + P-methyltoluene [periplasm] => H+ [cytosol] + P-methyltoluene [extracellular space]
   Genes: (k141_149_10 and k141_259_17 and k141_259_18) or (k141_57_28 and k141_57_29 and k141_57_30)

14. Toluene  transport out via proton antiport  cytosolexternal (TOLt5)
   H+ [periplasm] + Toluene [cytosol] => H+ [cytosol] + Toluene [extracellular space]
   Genes: (k141_149_10 and k141_259_17 and k141_259_18) or (k141_57_28 and k141_57_29 and k141_57_30)

15. Toluene  transport out via proton antiport  cytosolperiplasm (TOLt7)
   H+ [periplasm] + Toluene [cytosol] => H+ [cytosol] + Toluene [periplasm]
   Genes: k141_274_40

16. Toluene transport out via proton antiport  periplasmexternal (TOLt6)
   H+ [periplasm] + Toluene [periplasm] => H+ [cytosol] + Toluene [extracellular space]
   Genes: (k141_149_10 and k141_259_17 and k141_259_18) or (k141_57_28 and k141_57_29 and k141_57_30)

17. Tetracycline transport via TtgABC  system (TTRCYCt5)
   H+ [periplasm] + Tetracycline [cytosol] => H+ [cytosol] + Tetracycline [extracellular space]
   Genes: (k141_149_10 and k141_259_17 and k141_259_18) or (k141_57_28 and k141_57_29 and k141_57_30)

18. Tetracycline Efflux  MSF (TTRCYCt7pp)
   H+ [periplasm] + Tetracycline [cytosol] => H+ [cytosol] + Tetracycline [periplasm]
   Genes: k141_274_40

Genes: k141_149_10, k141_259_17, k141_259_18, k141_57_28, k141_57_29, k141_57_30, k141_251_10, k141_221_18, k141_147_19, k141_274_40